One subsystem of LF_bin_7_pep (JianfengLiu1/Biohydrogen_GEMs_iMeta), a genome-scale metabolic model of an organism or community that the file does not name: 17 reactions.
The model file names no subsystems; reactions are grouped by the subsystem or pathway that their identifiers have in BiGG, VMH, KEGG or MetaCyc, so a group may be only a fragment of its pathway.

- CO2 [extracellular space] <-> CO2 [periplasm]. CO2 transport via diffusion (extracellular to periplasm), spontaneous (no gene). MetaNetX MNXR96810.
- H2O [extracellular space] <-> H2O [periplasm]. H2O transport via diffusion (extracellular to periplasm), spontaneous (no gene). Rhea 29667, 29668; MetaNetX MNXR98641.
- Ammonium [extracellular space] <-> Ammonium [periplasm]. Ammonia transport via diffusion (extracellular to periplasm), spontaneous (no gene). Rhea 28747, 28748; MetaNetX MNXR101950.
- O2 [extracellular space] <-> O2 [periplasm]. Oxygen transport via diffusion (extracellular to periplasm), spontaneous (no gene). MetaNetX MNXR102090.
Boundary reactions, extracellular space, both ways: Meso-2,6-Diaminoheptanedioate; N-Acetyl-D-glucosamine(anhydrous)N-Acetylmuramic acid; Cadmium; Co2+; D-Alanine; Decanoate (n-C10:0); D-Fructose; Sn-Glycero-3-phosphoethanolamine; Hexanoate (n-C6:0); Nitrite; Octanoate (n-C8:0); Tetracycline; Zinc.

Subsystem: Transport, Outer Membrane Porin